LF_bin_16_pep (JianfengLiu1/Biohydrogen_GEMs_iMeta): Intracellular demand
Organism: an organism or community that the file does not name
1 reaction.
The model file names no subsystems; reactions are grouped by the subsystem or pathway that their identifiers have in BiGG, VMH, KEGG or MetaCyc, so a group may be only a fragment of its pathway.

Boundary reactions, cytosol, leaves the system: 4-Hydroxy-benzyl alcohol.